One subsystem of AGORA2 Escherichia coli PA31, a genome-scale metabolic model of Escherichia coli PA31, version 2.01: 1129 reactions (part 3 of 6).

- ATP [cytosol] + Cu2+ [cytosol] + H2O [cytosol] → ADP [cytosol] + Cu2+ [periplasm] + H+ [cytosol] + phosphate [cytosol]. Copper export via ATPase, periplasmatic, no gene assigned.
- cerivastatin-M1-glucuronide [extracellular space] ⇌ cerivastatin-M1-glucuronide [periplasm]. cerivastatin-M1-glucuronide diffusion extracellular to periplasm, no gene assigned.
- cerivastatin-M1-glucuronide [periplasm] + H+ [periplasm] → cerivastatin-M1-glucuronide [cytosol] + H+ [cytosol]. Glucuronate transport in via proton symport cerivastatin-M1-glucuronide, periplasmatic, no gene assigned.
- cerivastatin-M23-glucuronide [extracellular space] ⇌ cerivastatin-M23-glucuronide [periplasm]. cerivastatin-M23-glucuronide diffusion extracellular to periplasm, no gene assigned.
- cerivastatin-M23-glucuronide [periplasm] + H+ [periplasm] → cerivastatin-M23-glucuronide [cytosol] + H+ [cytosol]. Glucuronate transport in via proton symport cerivastatin-M23-glucuronide, periplasmatic, no gene assigned.
- Cyanate [extracellular space] ⇌ Cyanate [periplasm]. Cyanate diffusion extracellular to periplasm, no gene assigned.
- Cyanate [periplasm] + H+ [periplasm] → Cyanate [cytosol] + H+ [cytosol]. Cyanate transport via proton symport, periplasmatic, no gene assigned.
- Cytidine [extracellular space] ⇌ Cytidine [periplasm]. Cytidine diffusion extracellular to periplasm, no gene assigned.
- Cytidine [periplasm] + H+ [periplasm] → Cytidine [cytosol] + H+ [cytosol]. cytidine transport in via proton symport, periplasmatic, no gene assigned.
- Cytidine [periplasm] + Sodium [periplasm] → Cytidine [cytosol] + Sodium [cytosol]. Cytidine Transport in via Sodium Symport, periplasmatic, no gene assigned.
- Clonazepam [extracellular space] ⇌ Clonazepam [periplasm]. Clonazepam diffusion extracellular to periplasm, no gene assigned.
- Deaminated Amiodarone Glucuronide (M14) [extracellular space] ⇌ Deaminated Amiodarone Glucuronide (M14) [periplasm]. Deaminated Amiodarone Glucuronide (M14) diffusion extracellular to periplasm, no gene assigned.
- Deaminated Amiodarone Glucuronide (M14) [periplasm] + H+ [periplasm] → Deaminated Amiodarone Glucuronide (M14) [cytosol] + H+ [cytosol]. Glucuronate transport in via proton symport Deaminated Amiodarone Glucuronide (M14), periplasmatic, no gene assigned.
- Deaminated Amiodarone (M5) [cytosol] → Deaminated Amiodarone (M5) [periplasm]. beta-glucuronidase reaction product export Deaminated Amiodarone (M5), periplasmatic, no gene assigned.
- Deaminated Amiodarone (M5) [extracellular space] ⇌ Deaminated Amiodarone (M5) [periplasm]. Deaminated Amiodarone (M5) diffusion extracellular to periplasm, no gene assigned.
- 2-deoxyadenosine [extracellular space] ⇌ 2-deoxyadenosine [periplasm]. 2-deoxyadenosine diffusion extracellular to periplasm, no gene assigned.
- 2-deoxyadenosine [periplasm] + H+ [periplasm] ⇌ 2-deoxyadenosine [cytosol] + H+ [cytosol]. deoxyadenosine transport in via proton symport reversible, periplasmatic, no gene assigned.
- Diclofenac Acyl Glucuronide [extracellular space] ⇌ Diclofenac Acyl Glucuronide [periplasm]. Diclofenac Acyl Glucuronide diffusion extracellular to periplasm, no gene assigned.
- Diclofenac Acyl Glucuronide [periplasm] + H+ [periplasm] → Diclofenac Acyl Glucuronide [cytosol] + H+ [cytosol]. Glucuronate transport in via proton symport Diclofenac Acyl Glucuronide, periplasmatic, no gene assigned.
- Diclofenac [cytosol] → Diclofenac [periplasm]. beta-glucuronidase reaction product export Diclofenac, periplasmatic, no gene assigned.
- Diclofenac [extracellular space] ⇌ Diclofenac [periplasm]. Diclofenac diffusion extracellular to periplasm, no gene assigned.
- Deoxycytidine [extracellular space] ⇌ Deoxycytidine [periplasm]. Deoxycytidine diffusion extracellular to periplasm, no gene assigned.
- Deoxycytidine [periplasm] + H+ [periplasm] ⇌ Deoxycytidine [cytosol] + H+ [cytosol]. deoxycytidine transport in via proton symport reversible, periplasmatic, no gene assigned.
- Di-N-Desethylamiodarone Glucuronide Conjugate (DDEA_Glc) [extracellular space] ⇌ Di-N-Desethylamiodarone Glucuronide Conjugate (DDEA_Glc) [periplasm]. Di-N-Desethylamiodarone Glucuronide Conjugate (DDEA_Glc)  diffusion extracellular to periplasm, no gene assigned.
- Di-N-Desethylamiodarone Glucuronide Conjugate (DDEA_Glc) [periplasm] + H+ [periplasm] → Di-N-Desethylamiodarone Glucuronide Conjugate (DDEA_Glc) [cytosol] + H+ [cytosol]. Glucuronate transport in via proton symport Di-N-Desethylamiodarone Glucuronide Conjugate (DDEA_Glc), periplasmatic, no gene assigned.
- Di-N-Desethylamiodarone (DDEA) [cytosol] → Di-N-Desethylamiodarone (DDEA) [periplasm]. beta-glucuronidase reaction product export Di-N-Desethylamiodarone (DDEA), periplasmatic, no gene assigned.
- Di-N-Desethylamiodarone (DDEA) [extracellular space] ⇌ Di-N-Desethylamiodarone (DDEA) [periplasm]. Di-N-Desethylamiodarone (DDEA)  diffusion extracellular to periplasm, no gene assigned.
- Desmethylastemozole Glucuronide [extracellular space] ⇌ Desmethylastemozole Glucuronide [periplasm]. Desmethylastemozole Glucuronide diffusion extracellular to periplasm, no gene assigned.
- Desmethylastemozole Glucuronide [periplasm] + H+ [periplasm] → Desmethylastemozole Glucuronide [cytosol] + H+ [cytosol]. Glucuronate transport in via proton symport Desmethylastemozole Glucuronide, periplasmatic, no gene assigned.
- Desmethylastemizole [cytosol] → Desmethylastemizole [periplasm]. beta-glucuronidase reaction product export Desmethylastemizole, periplasmatic, no gene assigned.
- Desmethylastemizole [extracellular space] ⇌ Desmethylastemizole [periplasm]. Desmethylastemizole diffusion extracellular to periplasm, no gene assigned.
- Gemcitabine [extracellular space] ⇌ Gemcitabine [periplasm]. Gemcitabine diffusion extracellular to periplasm, no gene assigned.
- Gemcitabine + H2O + H+ → 2,2-Difluorodeoxyuridine + Ammonium in the periplasm. Cytidine Deaminase (Gemcitabine), periplasmatic, no gene assigned.
- 2,2-Difluorodeoxyuridine [extracellular space] ⇌ 2,2-Difluorodeoxyuridine [periplasm]. 2,2-Difluorodeoxyuridine diffusion extracellular to periplasm, no gene assigned.
- Deoxyguanosine [extracellular space] ⇌ Deoxyguanosine [periplasm]. Deoxyguanosine diffusion extracellular to periplasm, no gene assigned.
- Deoxyguanosine [periplasm] + H+ [periplasm] → Deoxyguanosine [cytosol] + H+ [cytosol]. deoxyguanosine transport in via proton symport, periplasmatic, no gene assigned.
- 2,3-dihydroxicinnamic acid [extracellular space] ⇌ 2,3-dihydroxicinnamic acid [periplasm]. 2,3-dihydroxicinnamic acid diffusion extracellular to periplasm, no gene assigned.
- 2,3-dihydroxicinnamic acid [periplasm] + H+ [periplasm] ⇌ 2,3-dihydroxicinnamic acid [cytosol] + H+ [cytosol]. 2,3-dihydroxicinnamic acid transport in via proton symport reversible, periplasmatic, no gene assigned.
- 3-(2,3-Dihydroxyphenyl)propanoate [extracellular space] ⇌ 3-(2,3-Dihydroxyphenyl)propanoate [periplasm]. 3-(2,3-Dihydroxyphenyl)propanoate diffusion extracellular to periplasm, no gene assigned.
- 3-(2,3-Dihydroxyphenyl)propanoate [periplasm] + H+ [periplasm] ⇌ 3-(2,3-Dihydroxyphenyl)propanoate [cytosol] + H+ [cytosol]. 3-(2,3-Dihydroxyphenyl)propanoate transport in via proton symport reversible, periplasmatic, no gene assigned.
- Digoxin 16-Glucuronide [extracellular space] ⇌ Digoxin 16-Glucuronide [periplasm]. Digoxin 16-Glucuronide diffusion extracellular to periplasm, no gene assigned.
- Digoxin 16-Glucuronide [periplasm] + H+ [periplasm] → Digoxin 16-Glucuronide [cytosol] + H+ [cytosol]. Glucuronate transport in via proton symport Digoxin 16-Glucuronide, periplasmatic, no gene assigned.
- Digoxin [cytosol] → Digoxin [periplasm]. beta-glucuronidase reaction product export Digoxin, periplasmatic, no gene assigned.
- Digoxin [extracellular space] ⇌ Digoxin [periplasm]. Digoxin diffusion extracellular to periplasm, no gene assigned.
- Deoxyinosine [extracellular space] ⇌ Deoxyinosine [periplasm]. Deoxyinosine diffusion extracellular to periplasm, no gene assigned.
- Deoxyinosine [periplasm] + H+ [periplasm] → Deoxyinosine [cytosol] + H+ [cytosol]. deoxyinosine transport in via proton symport, periplasmatic, no gene assigned.
- Deleobuvir Glucuronide [extracellular space] ⇌ Deleobuvir Glucuronide [periplasm]. Deleobuvir Glucuronide diffusion extracellular to periplasm, no gene assigned.
- Deleobuvir Glucuronide [periplasm] + H+ [periplasm] → Deleobuvir Glucuronide [cytosol] + H+ [cytosol]. Glucuronate transport in via proton symport Deleobuvir Glucuronide, periplasmatic, no gene assigned.
- Deleobuvir [cytosol] → Deleobuvir [periplasm]. beta-glucuronidase reaction product export Deleobuvir, periplasmatic, no gene assigned.
- Deleobuvir [extracellular space] ⇌ Deleobuvir [periplasm]. Deleobuvir diffusion extracellular to periplasm, no gene assigned.
- Dimethylamine [extracellular space] ⇌ Dimethylamine [periplasm]. Dimethylamine diffusion extracellular to periplasm, no gene assigned.
- Dimethylamine [periplasm] + H+ [periplasm] ⇌ Dimethylamine [cytosol] + H+ [cytosol]. Dimethylamine transport via proton symport, reversible, periplasmatic, no gene assigned.
- Dimethyl sulfoxide [extracellular space] ⇌ Dimethyl sulfoxide [periplasm]. Dimethyl sulfoxide diffusion extracellular to periplasm, no gene assigned.
- Dimethyl sulfide [extracellular space] ⇌ Dimethyl sulfide [periplasm]. Dimethyl sulfide diffusion extracellular to periplasm, no gene assigned.
- 5-O-Desmethyl Donepezil [cytosol] → 5-O-Desmethyl Donepezil [periplasm]. beta-glucuronidase reaction product export 5-O-Desmethyl Donepezil, periplasmatic, no gene assigned.
- 5-O-Desmethyl Donepezil [extracellular space] ⇌ 5-O-Desmethyl Donepezil [periplasm]. 5-O-Desmethyl Donepezil diffusion extracellular to periplasm, no gene assigned.
- 6-O-Desmethyldonepezil [cytosol] → 6-O-Desmethyldonepezil [periplasm]. beta-glucuronidase reaction product export 6-O-Desmethyldonepezil, periplasmatic, no gene assigned.
- 6-O-Desmethyldonepezil [extracellular space] ⇌ 6-O-Desmethyldonepezil [periplasm]. 6-O-Desmethyldonepezil diffusion extracellular to periplasm, no gene assigned.
- Donepezil Metabolite M11 [extracellular space] ⇌ Donepezil Metabolite M11 [periplasm]. Donepezil Metabolite M11 diffusion extracellular to periplasm, no gene assigned.
- Donepezil Metabolite M11 [periplasm] + H+ [periplasm] → Donepezil Metabolite M11 [cytosol] + H+ [cytosol]. Glucuronate transport in via proton symport Donepezil Metabolite M11, periplasmatic, no gene assigned.
- Donepezil Metabolite M12 [extracellular space] ⇌ Donepezil Metabolite M12 [periplasm]. Donepezil Metabolite M12 diffusion extracellular to periplasm, no gene assigned.
- Donepezil Metabolite M12 [periplasm] + H+ [periplasm] → Donepezil Metabolite M12 [cytosol] + H+ [cytosol]. Glucuronate transport in via proton symport Donepezil Metabolite M12, periplasmatic, no gene assigned.
- Donepezil Metabolite M13 [extracellular space] ⇌ Donepezil Metabolite M13 [periplasm]. Donepezil Metabolite M13 diffusion extracellular to periplasm, no gene assigned.
- Donepezil Metabolite M13 [periplasm] + H+ [periplasm] → Donepezil Metabolite M13 [cytosol] + H+ [cytosol]. Glucuronate transport in via proton symport Donepezil Metabolite M13, periplasmatic, no gene assigned.
- Donepezil Metabolite M14 [extracellular space] ⇌ Donepezil Metabolite M14 [periplasm]. Donepezil Metabolite M14 diffusion extracellular to periplasm, no gene assigned.
- Donepezil Metabolite M14 [periplasm] + H+ [periplasm] → Donepezil Metabolite M14 [cytosol] + H+ [cytosol]. Glucuronate transport in via proton symport Donepezil Metabolite M14, periplasmatic, no gene assigned.
- Donepezil Metabolite M9 [cytosol] → Donepezil Metabolite M9 [periplasm]. beta-glucuronidase reaction product export Donepezil Metabolite M9, periplasmatic, no gene assigned.
- Donepezil Metabolite M9 [extracellular space] ⇌ Donepezil Metabolite M9 [periplasm]. Donepezil Metabolite M9 diffusion extracellular to periplasm, no gene assigned.
- Etravarine Dihydroxylated Glucuronide [extracellular space] ⇌ Etravarine Dihydroxylated Glucuronide [periplasm]. Etravarine Dihydroxylated Glucuronide diffusion extracellular to periplasm, no gene assigned.
- Etravarine Dihydroxylated Glucuronide [periplasm] + H+ [periplasm] → Etravarine Dihydroxylated Glucuronide [cytosol] + H+ [cytosol]. Glucuronate transport in via proton symport Etravarine Dihydroxylated Glucuronide, periplasmatic, no gene assigned.
- Etravarine Dihydroxylated (M4, M5, M6) [cytosol] → Etravarine Dihydroxylated (M4, M5, M6) [periplasm]. beta-glucuronidase reaction product export Etravarine Dihydroxylated (M4  M5  M6), periplasmatic, no gene assigned.
- Etravarine Dihydroxylated (M4, M5, M6) [extracellular space] ⇌ Etravarine Dihydroxylated (M4, M5, M6) [periplasm]. Etravarine Dihydroxylated (M4, M5, M6) diffusion extracellular to periplasm, no gene assigned.
- Dihydroxyvoriconazole Glucuronide [extracellular space] ⇌ Dihydroxyvoriconazole Glucuronide [periplasm]. Dihydroxyvoriconazole Glucuronide diffusion extracellular to periplasm, no gene assigned.
- Dihydroxyvoriconazole Glucuronide [periplasm] + H+ [periplasm] → Dihydroxyvoriconazole Glucuronide [cytosol] + H+ [cytosol]. Glucuronate transport in via proton symport Dihydroxyvoriconazole Glucuronide, periplasmatic, no gene assigned.
- Dihydroxyvoriconazole [cytosol] → Dihydroxyvoriconazole [periplasm]. beta-glucuronidase reaction product export Dihydroxyvoriconazole, periplasmatic, no gene assigned.
- Dihydroxyvoriconazole [extracellular space] ⇌ Dihydroxyvoriconazole [periplasm]. Dihydroxyvoriconazole diffusion extracellular to periplasm, no gene assigned.
- 2-deoxy-D-ribose [extracellular space] ⇌ 2-deoxy-D-ribose [periplasm]. 2-deoxy-D-ribose diffusion extracellular to periplasm, no gene assigned.
- ATP [cytosol] + 2-deoxy-D-ribose [periplasm] + H2O [cytosol] → ADP [cytosol] + 2-deoxy-D-ribose [cytosol] + H+ [cytosol] + phosphate [cytosol]. Deoxyribose transport via ABC system, periplasmatic, no gene assigned.
- Deoxyuridine [extracellular space] ⇌ Deoxyuridine [periplasm]. Deoxyuridine diffusion extracellular to periplasm, no gene assigned.
- Deoxyuridine [periplasm] + H+ [periplasm] → Deoxyuridine [cytosol] + H+ [cytosol]. deoxyuridine transport in via proton symport, periplasmatic, no gene assigned.
- Dextrorphan O-Glucuronide [extracellular space] ⇌ Dextrorphan O-Glucuronide [periplasm]. Dextrorphan O-Glucuronide diffusion extracellular to periplasm, no gene assigned.
- Dextrorphan O-Glucuronide [periplasm] + H+ [periplasm] → Dextrorphan O-Glucuronide [cytosol] + H+ [cytosol]. Glucuronate transport in via proton symport Dextrorphan O-Glucuronide, periplasmatic, no gene assigned.
- Dextrorphan [cytosol] → Dextrorphan [periplasm]. beta-glucuronidase reaction product export Dextrorphan, periplasmatic, no gene assigned.
- Dextrorphan [extracellular space] ⇌ Dextrorphan [periplasm]. Dextrorphan diffusion extracellular to periplasm, no gene assigned.
- Efavirenz Glucuronide [extracellular space] ⇌ Efavirenz Glucuronide [periplasm]. Efavirenz Glucuronide diffusion extracellular to periplasm, no gene assigned.
- Efavirenz Glucuronide [periplasm] + H+ [periplasm] → Efavirenz Glucuronide [cytosol] + H+ [cytosol]. Glucuronate transport in via proton symport Efavirenz Glucuronide, periplasmatic, no gene assigned.
- Efavirenz [cytosol] → Efavirenz [periplasm]. beta-glucuronidase reaction product export Efavirenz, periplasmatic, no gene assigned.
- Efavirenz [extracellular space] ⇌ Efavirenz [periplasm]. Efavirenz diffusion extracellular to periplasm, no gene assigned.
- Eltrombopag Glucuronide (M2) [extracellular space] ⇌ Eltrombopag Glucuronide (M2) [periplasm]. Eltrombopag Glucuronide (M2) diffusion extracellular to periplasm, no gene assigned.
- Eltrombopag Glucuronide (M2) [periplasm] + H+ [periplasm] → Eltrombopag Glucuronide (M2) [cytosol] + H+ [cytosol]. Glucuronate transport in via proton symport Eltrombopag Glucuronide (M2), periplasmatic, no gene assigned.
- Eltrombopag M3 (Glucuronide Conjugate) [extracellular space] ⇌ Eltrombopag M3 (Glucuronide Conjugate) [periplasm]. Eltrombopag M3 (Glucuronide Conjugate) diffusion extracellular to periplasm, no gene assigned.
- Eltrombopag M3 (Glucuronide Conjugate) [periplasm] + H+ [periplasm] → Eltrombopag M3 (Glucuronide Conjugate) [cytosol] + H+ [cytosol]. Glucuronate transport in via proton symport Eltrombopag M3 (Glucuronide Conjugate), periplasmatic, no gene assigned.
- Eltrombopag M4 (Glucuronide Conjugate) [extracellular space] ⇌ Eltrombopag M4 (Glucuronide Conjugate) [periplasm]. Eltrombopag M4 (Glucuronide Conjugate) diffusion extracellular to periplasm, no gene assigned.
- Eltrombopag M4 (Glucuronide Conjugate) [periplasm] + H+ [periplasm] → Eltrombopag M4 (Glucuronide Conjugate) [cytosol] + H+ [cytosol]. Glucuronate transport in via proton symport Eltrombopag M4 (Glucuronide Conjugate), periplasmatic, no gene assigned.
- Eltrombopag [cytosol] → Eltrombopag [periplasm]. beta-glucuronidase reaction product export Eltrombopag, periplasmatic, no gene assigned.
- Eltrombopag [extracellular space] ⇌ Eltrombopag [periplasm]. Eltrombopag diffusion extracellular to periplasm, no gene assigned.
- 17beta-estradiol 3-glucosiduronic acid [extracellular space] ⇌ 17beta-estradiol 3-glucosiduronic acid [periplasm]. 17beta-estradiol 3-glucosiduronic acid diffusion extracellular to periplasm, no gene assigned.
- 17beta-estradiol 3-glucosiduronic acid [periplasm] + H+ [periplasm] → 17beta-estradiol 3-glucosiduronic acid [cytosol] + H+ [cytosol]. Glucuronate transport in via proton symport estradiol-17-glucuronide, periplasmatic, no gene assigned.
- Estradiol c [cytosol] → Estradiol c [periplasm]. beta-glucuronidase reaction product export estradiol, periplasmatic, no gene assigned.
- Estradiol c [extracellular space] ⇌ Estradiol c [periplasm]. estradiol diffusion extracellular to periplasm, no gene assigned.
- 16-Glucuronide-estriol [extracellular space] ⇌ 16-Glucuronide-estriol [periplasm]. 16-Glucuronide-estriol diffusion extracellular to periplasm, no gene assigned.
- 16-Glucuronide-estriol [periplasm] + H+ [periplasm] → 16-Glucuronide-estriol [cytosol] + H+ [cytosol]. Glucuronate transport in via proton symport estriol-16-glucuronide, periplasmatic, no gene assigned.
- Estriol c [cytosol] → Estriol c [periplasm]. beta-glucuronidase reaction product export estriol, periplasmatic, no gene assigned.
- Estriol c [extracellular space] ⇌ Estriol c [periplasm]. estriol diffusion extracellular to periplasm, no gene assigned.
- estrone 3-glucosiduronic acid [extracellular space] ⇌ estrone 3-glucosiduronic acid [periplasm]. estrone 3-glucosiduronic acid diffusion extracellular to periplasm, no gene assigned.
- estrone 3-glucosiduronic acid [periplasm] + H+ [periplasm] → estrone 3-glucosiduronic acid [cytosol] + H+ [cytosol]. Glucuronate transport in via proton symport Estrone-3-glucuronide, periplasmatic, no gene assigned.
- Estrone cytosol [extracellular space] ⇌ Estrone cytosol [periplasm]. estrone diffusion extracellular to periplasm, no gene assigned.
- Estrone cytosol [cytosol] → Estrone cytosol [periplasm]. beta-glucuronidase reaction product export estrone, periplasmatic, no gene assigned.
- Ethanolamine [extracellular space] ⇌ Ethanolamine [periplasm]. etha[c] diffusion extracellular to periplasm, no gene assigned.
- Ethanolamine [periplasm] + H+ [periplasm] → Ethanolamine [cytosol] + H+ [cytosol]. Ethanolamine transport in via proton symport, periplasmatic, no gene assigned.
- ethanesulfonate [extracellular space] ⇌ ethanesulfonate [periplasm]. ethanesulfonate diffusion extracellular to periplasm, no gene assigned.
- ATP [cytosol] + ethanesulfonate [periplasm] + H2O [cytosol] → ADP [cytosol] + ethanesulfonate [cytosol] + H+ [cytosol] + phosphate [cytosol]. ethanesulfonate transport via ABC system, periplasmatic, no gene assigned.
- Ethanol [extracellular space] ⇌ Ethanol [periplasm]. ethanol diffusion extracellular to periplasm, no gene assigned.
- Ethanol [periplasm] + H+ [periplasm] ⇌ Ethanol [cytosol] + H+ [cytosol]. ethanol reversible transport via proton symport, periplasmatic, no gene assigned.
- Ezetimibe Glucuronide [extracellular space] ⇌ Ezetimibe Glucuronide [periplasm]. Ezetimibe Glucuronide diffusion extracellular to periplasm, no gene assigned.
- Ezetimibe Glucuronide [periplasm] + H+ [periplasm] → Ezetimibe Glucuronide [cytosol] + H+ [cytosol]. Glucuronate transport in via proton symport Ezetimibe Glucuronide, periplasmatic, no gene assigned.
- Ezetimibe [cytosol] → Ezetimibe [periplasm]. beta-glucuronidase reaction product export Ezetimibe, periplasmatic, no gene assigned.
- Ezetimibe [extracellular space] ⇌ Ezetimibe [periplasm]. Ezetimibe diffusion extracellular to periplasm, no gene assigned.
- formaldehyde [extracellular space] ⇌ formaldehyde [periplasm]. formaldehyde diffusion extracellular to periplasm, no gene assigned.
- formaldehyde [periplasm] ⇌ formaldehyde [cytosol]. Free Diffusion, periplasmatic, no gene assigned.
- 5-Fluorocytosine [extracellular space] ⇌ 5-Fluorocytosine [periplasm]. 5-Fluorocytosine diffusion extracellular to periplasm, no gene assigned.
- 5-Fluorocytosine [periplasm] ⇌ 5-Fluorocytosine [cytosol]. 5-fluorocytosine transport via Faciliated Diffusion, periplasmatic, no gene assigned.
- Fe2+ [extracellular space] ⇌ Fe2+ [periplasm]. Fe2+ diffusion extracellular to periplasm, no gene assigned.
- ATP [cytosol] + Fe2+ [periplasm] + H2O [cytosol] → ADP [cytosol] + Fe2+ [cytosol] + H+ [cytosol] + phosphate [cytosol]. iron (II) transport via ABC system, periplasmatic, no gene assigned.
- Fe3+ [extracellular space] ⇌ Fe3+ [periplasm]. Fe3+ diffusion extracellular to periplasm, no gene assigned.
- ATP [cytosol] + Fe3+ [periplasm] + H2O [cytosol] → ADP [cytosol] + Fe3+ [cytosol] + H+ [cytosol] + phosphate [cytosol]. iron (III) transport via ABC system, periplasmatic (EC 3.6.3.30), no gene assigned.
- Fe3+ [periplasm] → Fe3+ [cytosol]. iron III transport, periplasmatic, no gene assigned.
- Ferrichrome [extracellular space] ⇌ Ferrichrome [periplasm]. Ferrichrome diffusion extracellular to periplasm, no gene assigned.
- ATP [cytosol] + Ferrichrome [periplasm] + H2O [cytosol] → ADP [cytosol] + Ferrichrome [cytosol] + H+ [cytosol] + phosphate [cytosol]. Ferrichrome transport via ABC module, periplasmatic (EC 3.6.3.34), no gene assigned.
- Folate [cytosol] → Folate [periplasm]. Folate secretion, periplasmatic, no gene assigned.
- Folate [extracellular space] ⇌ Folate [periplasm]. Folate diffusion extracellular to periplasm, no gene assigned.
- Formate [extracellular space] ⇌ Formate [periplasm]. Formate diffusion extracellular to periplasm, no gene assigned.
- Formate [periplasm] + H+ [periplasm] ⇌ Formate [cytosol] + H+ [cytosol]. formate transport in via proton symport, periplasmatic, no gene assigned.
- D-Fructuronate [extracellular space] ⇌ D-Fructuronate [periplasm]. D-Fructuronate diffusion extracellular to periplasm, no gene assigned.
- D-Fructuronate [periplasm] + H+ [periplasm] ⇌ D-Fructuronate [cytosol] + H+ [cytosol]. D-fructuronate transport via proton symport, reversible, periplasmatic, no gene assigned.
- D-Fructose [extracellular space] ⇌ D-Fructose [periplasm]. D-Fructose diffusion extracellular to periplasm, no gene assigned.
- D-Fructose [periplasm] + Phosphoenolpyruvate [cytosol] → D-Fructose 1-phosphate [cytosol] + Pyruvate [cytosol]. D-fructose transport via PEP:Pyr PTS, periplasmatic, no gene assigned.
- L-Fucose 1-phosphate [extracellular space] ⇌ L-Fucose 1-phosphate [periplasm]. L-Fucose 1-phosphate diffusion extracellular to periplasm, no gene assigned.
- L-Fucose 1-phosphate [periplasm] + 2 phosphate [cytosol] ⇌ L-Fucose 1-phosphate [cytosol] + 2 phosphate [periplasm]. Fucose 1-phosphate transport via phosphate antiport, periplasmatic, no gene assigned.
- Fumarate [extracellular space] ⇌ Fumarate [periplasm]. Fumarate diffusion extracellular to periplasm, no gene assigned.
- Fumarate [periplasm] + 2 H+ [periplasm] → Fumarate [cytosol] + 2 H+ [cytosol]. Fumarate transport via proton symport (2 H), periplasmatic, no gene assigned.
- Fumarate [cytosol] ⇌ Fumarate [periplasm]. Fumarate transport via diffusion, periplasmatic, no gene assigned.
- Fumarate [periplasm] + H+ [periplasm] → Fumarate [cytosol] + H+ [cytosol]. fumarate irreversible transport via symport, periplasmatic, no gene assigned.
- fluvstatin-glucuronide [extracellular space] ⇌ fluvstatin-glucuronide [periplasm]. fluvstatin-glucuronide diffusion extracellular to periplasm, no gene assigned.
- fluvstatin-glucuronide [periplasm] + H+ [periplasm] → fluvstatin-glucuronide [cytosol] + H+ [cytosol]. Glucuronate transport in via proton symport fluvstatin-glucuronide, periplasmatic, no gene assigned.
- des-isopropyl-dihydro-fluvastatin-tetranor-glucuronide [extracellular space] ⇌ des-isopropyl-dihydro-fluvastatin-tetranor-glucuronide [periplasm]. des-isopropyl-dihydro-fluvastatin-tetranor-glucuronide diffusion extracellular to periplasm, no gene assigned.
- des-isopropyl-dihydro-fluvastatin-tetranor-glucuronide [periplasm] + H+ [periplasm] → des-isopropyl-dihydro-fluvastatin-tetranor-glucuronide [cytosol] + H+ [cytosol]. Glucuronate transport in via proton symport des-isopropyl-dihydro-fluvastatin-tetranor-glucuronide, periplasmatic, no gene assigned.
- des-isopropyl-dihydro-fluvastatin-tetranor [cytosol] → des-isopropyl-dihydro-fluvastatin-tetranor [periplasm]. beta-glucuronidase reaction product export des-isopropyl-dihydro-fluvastatin-tetranor, periplasmatic, no gene assigned.
- des-isopropyl-dihydro-fluvastatin-tetranor [extracellular space] ⇌ des-isopropyl-dihydro-fluvastatin-tetranor [periplasm]. des-isopropyl-dihydro-fluvastatin-tetranor diffusion extracellular to periplasm, no gene assigned.
- fluvastatin [cytosol] → fluvastatin [periplasm]. beta-glucuronidase reaction product export fluvastatin, periplasmatic, no gene assigned.
- fluvastatin [extracellular space] ⇌ fluvastatin [periplasm]. fluvastatin diffusion extracellular to periplasm, no gene assigned.
- D-Glucose 6-phosphate [extracellular space] ⇌ D-Glucose 6-phosphate [periplasm]. D-Glucose 6-phosphate diffusion extracellular to periplasm, no gene assigned.
- D-Glucose 6-phosphate [periplasm] + 2 phosphate [cytosol] → D-Glucose 6-phosphate [cytosol] + 2 phosphate [periplasm]. Glucose-6-phosphate transport via phosphate antiport, periplasmatic, no gene assigned.
- D-Galactonate [extracellular space] ⇌ D-Galactonate [periplasm]. D-Galactonate diffusion extracellular to periplasm, no gene assigned.
- D-Galactonate [periplasm] + H+ [periplasm] ⇌ D-Galactonate [cytosol] + H+ [cytosol]. D-galactonate transport via proton symport, reversible, periplasmatic, no gene assigned.
- D-Galactarate [extracellular space] ⇌ D-Galactarate [periplasm]. D-Galactarate diffusion extracellular to periplasm, no gene assigned.
- D-Galactarate [periplasm] + H+ [periplasm] ⇌ D-Galactarate [cytosol] + H+ [cytosol]. galactarate transport in via proton symport, periplasmatic, no gene assigned.
- galactitol [extracellular space] ⇌ galactitol [periplasm]. galactitol diffusion extracellular to periplasm, no gene assigned.
- galactitol [periplasm] + Phosphoenolpyruvate [cytosol] → Galactitol 1-phosphate [cytosol] + Pyruvate [cytosol]. Galactitol transport via PEP:Pyr PTS, periplasmatic, no gene assigned.
- D-Galacturonate [cytosol] + H+ [cytosol] ⇌ D-Galacturonate [periplasm] + H+ [periplasm]. galacturonate transport in via proton symport, periplasmatic, no gene assigned.
- D-Galacturonate [extracellular space] ⇌ D-Galacturonate [periplasm]. D-Galacturonate diffusion extracellular to periplasm, no gene assigned.
- D-Galactose [extracellular space] ⇌ D-Galactose [periplasm]. D-Galactose diffusion extracellular to periplasm, no gene assigned.
- ATP [cytosol] + D-Galactose [periplasm] + H2O [cytosol] → ADP [cytosol] + D-Galactose [cytosol] + H+ [cytosol] + phosphate [cytosol]. D-galactose transport via ABC system, periplasmatic (EC 3.6.3.17), no gene assigned.
- D-Galactose [periplasm] ⇌ D-Galactose [cytosol]. Galactose Transport (Uniport), periplasmatic, no gene assigned.
- D-Galactose [periplasm] + 2 H+ [periplasm] → D-Galactose [cytosol] + 2 H+ [cytosol]. D-Galactose Transport via Proton Symport, periplasmatic, no gene assigned.
- D-Glucosamine [extracellular space] ⇌ D-Glucosamine [periplasm]. D-Glucosamine diffusion extracellular to periplasm, no gene assigned.
- D-Glucosamine [periplasm] + Phosphoenolpyruvate [cytosol] → D-Glucosamine 6-phosphate [cytosol] + Pyruvate [cytosol]. D-glucosamine transport via PEP:Pyr PTS, periplasmatic, no gene assigned.
- gamma-butyrobetaine [cytosol] → gamma-butyrobetaine [periplasm]. gamma-butyrobetaine transport, periplasmatic, no gene assigned.
- glucuronide-conjugate of 3-methoxy-acetaminophen [extracellular space] ⇌ glucuronide-conjugate of 3-methoxy-acetaminophen [periplasm]. glucuronide-conjugate of 3-methoxy-acetaminophen diffusion extracellular to periplasm, no gene assigned.
- glucuronide-conjugate of 3-methoxy-acetaminophen [periplasm] + H+ [periplasm] → glucuronide-conjugate of 3-methoxy-acetaminophen [cytosol] + H+ [cytosol]. Glucuronate transport in via proton symport glucuronide-conjugate of 3-methoxy-acetaminophen, periplasmatic, no gene assigned.
- D-gluconate [extracellular space] ⇌ D-gluconate [periplasm]. D-gluconate diffusion extracellular to periplasm, no gene assigned.
- D-gluconate [periplasm] + H+ [periplasm] ⇌ D-gluconate [cytosol] + H+ [cytosol]. D-gluconate transport via proton symport, reversible, periplasmatic, no gene assigned.
- D-glucarate(2-) [extracellular space] ⇌ D-glucarate(2-) [periplasm]. D-glucarate(2-) diffusion extracellular to periplasm, no gene assigned.
- D-glucarate(2-) [periplasm] + H+ [periplasm] ⇌ D-glucarate(2-) [cytosol] + H+ [cytosol]. glucarate transport in via proton symport, periplasmatic, no gene assigned.
- D-glucuronate [extracellular space] ⇌ D-glucuronate [periplasm]. D-glucuronate diffusion extracellular to periplasm, no gene assigned.
- D-glucuronate [periplasm] + H+ [periplasm] ⇌ D-glucuronate [cytosol] + H+ [cytosol]. glucuronate transport in via proton symport, periplasmatic, no gene assigned.
- D-glucose [extracellular space] ⇌ D-glucose [periplasm]. D-glucose diffusion extracellular to periplasm, no gene assigned.
- ATP [cytosol] + D-glucose [periplasm] + H2O [cytosol] → ADP [cytosol] + D-glucose [cytosol] + H+ [cytosol] + phosphate [cytosol]. D-glucose transport via ABC system, periplasmatic (EC 3.6.3.17), no gene assigned.
- D-glucose [periplasm] + Phosphoenolpyruvate [cytosol] → D-Glucose 6-phosphate [cytosol] + Pyruvate [cytosol]. D-glucose transport via PEP:Pyr PTS, periplasmatic, no gene assigned.
- L-glutamine [extracellular space] ⇌ L-glutamine [periplasm]. L-glutamine diffusion extracellular to periplasm, no gene assigned.
- ATP [cytosol] + L-glutamine [periplasm] + H2O [cytosol] → ADP [cytosol] + L-glutamine [cytosol] + H+ [cytosol] + phosphate [cytosol]. L-glutamine transport via ABC system, periplasmatic (EC 3.6.3.21), no gene assigned.
- L-glutamine [periplasm] + H+ [periplasm] ⇌ L-glutamine [cytosol] + H+ [cytosol]. L-glutamine reversible transport via proton symport, periplasmatic, no gene assigned.
- Galantamine Glucuronide [extracellular space] ⇌ Galantamine Glucuronide [periplasm]. Galantamine Glucuronide diffusion extracellular to periplasm, no gene assigned.
- Galantamine Glucuronide [periplasm] + H+ [periplasm] → Galantamine Glucuronide [cytosol] + H+ [cytosol]. Glucuronate transport in via proton symport Galantamine Glucuronide, periplasmatic, no gene assigned.
- Galantamine [cytosol] → Galantamine [periplasm]. beta-glucuronidase reaction product export Galantamine, periplasmatic, no gene assigned.
- Galantamine [extracellular space] ⇌ Galantamine [periplasm]. Galantamine diffusion extracellular to periplasm, no gene assigned.
- L-glutamate [extracellular space] ⇌ L-glutamate [periplasm]. L-glutamate diffusion extracellular to periplasm, no gene assigned.
- ATP [cytosol] + L-glutamate [periplasm] + H2O [cytosol] → ADP [cytosol] + L-glutamate [cytosol] + H+ [cytosol] + phosphate [cytosol]. L-glutamate transport via ABC system, periplasmatic (EC 3.6.3.21), no gene assigned.
- L-glutamate [periplasm] + H+ [periplasm] → L-glutamate [cytosol] + H+ [cytosol]. L-glutamate transport in via proton symport, periplasmatic, no gene assigned.
- L-glutamate [periplasm] + Sodium [periplasm] → L-glutamate [cytosol] + Sodium [cytosol]. Major Facilitator (Mfs) Tcdb:2.A.18.6.3, periplasmatic, no gene assigned.
- Glycyl-L-asparagine [extracellular space] ⇌ Glycyl-L-asparagine [periplasm]. Glycyl-L-asparagine diffusion extracellular to periplasm, no gene assigned.
- ATP [cytosol] + Glycyl-L-asparagine [periplasm] + H2O [cytosol] → ADP [cytosol] + Glycyl-L-asparagine [cytosol] + H+ [cytosol] + phosphate [cytosol]. Glycyl-L-asparagine transport via ABC system, periplasmatic, no gene assigned.
- Glycyl-L-aspartate [extracellular space] ⇌ Glycyl-L-aspartate [periplasm]. Glycyl-L-aspartate diffusion extracellular to periplasm, no gene assigned.

Subsystem: Transport, periplasmatic